One subsystem of Path2Models BMID000000141619, a genome-scale metabolic model of Amycolicicoccus subflavus (strain DSM 45089 / DQS3-9A1): 4 reactions and 3 genes.
The model assigns no subsystems; reactions are grouped by the KEGG pathway of their KEGG reaction, so a group may be only a fragment of its pathway. Arrows are two-way because the pipeline did not curate directions.

1. R06883, EC 1.14.-.-
   H2O + 1,2-bis(4-hydroxyphenyl)propan-2-ol + NAD(+) <-> H(+) + NADH(2-) + bisphenol A + dioxygen  (intracellular)
   Genes: AS9A_0982 or AS9A_2922 or AS9A_4297

2. R06888, EC 1.14.-.-
   H2O + 2,3-Bis(4-hydroxyphenyl)-1,2-propanediol + NAD(+) <-> H(+) + NADH(2-) + 2,2-bis(4-hydroxyphenyl)-1-propanol + dioxygen  (intracellular)
   Genes: AS9A_0982 or AS9A_2922 or AS9A_4297

3. R09102, EC 1.14.-.-
   Bis(4-hydroxyphenyl)methane <-> Bis(4-hydroxyphenyl)methanol  (intracellular)
   Genes: AS9A_0982 or AS9A_2922 or AS9A_4297

4. R09104, EC 1.14.-.-
   4,4'-Dihydroxybenzophenone <-> 4-Hydroxyphenyl-4-hydroxybenzoate  (intracellular)
   Genes: AS9A_0982 or AS9A_2922 or AS9A_4297

Genes: AS9A_0982, AS9A_2922, AS9A_4297

Subsystem: Bisphenol degradation